Alternate Carbon, Levulinate Metabolism in an organism or community that the file does not name
Subsystem of SRR9221948.asm1 (Gibbons-Lab/2021_microbiome_course_data), a genome-scale metabolic model of an organism or community that the file does not name. It holds 7 reactions and 2 genes.
The model file names no subsystems; reactions are grouped by the subsystem or pathway that their identifiers have in BiGG, VMH, KEGG or MetaCyc, so a group may be only a fragment of its pathway.

- 4 Oxopentanoate + ATP + CoA → 4 Oxopentanoyl CoA + AMP + Diphosphate in the cytosol. Levulinate CoA ligase, encoded by k141_89_29.
- 4 Oxopentanoyl CoA + H+ + NADH → 4 Hydroxypentanoyl CoA + NAD+ in the cytosol. 4 Oxopentanoyl CoA 4 dehydrogenase (NAD), encoded by k141_93_39.
- 4 Hydroxypentanoyl CoA + ATP → 4 Phosphooxypentanoyl CoA + ADP + H+ in the cytosol. 4 Hydroxypentanoyl CoA kinase, no gene assigned.
- 4 Phosphooxypentanoyl CoA → 3 Pentenoyl CoA + Phosphate in the cytosol. 4 (Phosphooxy pentanoyl CoA mutase, no gene assigned.
- 3 Pentenoyl CoA ⇌ 2 Pentenoyl CoA in the cytosol. 4 (Phosphooxy pentanoyl CoA mutase, no gene assigned.
- 2 Pentenoyl CoA + H2O → 3-Hydroxypentoyl-CoA in the cytosol. 4 (Phosphooxy pentanoyl CoA mutase, no gene assigned.
- 4 Oxopentanoyl CoA + H+ + NADPH → 4 Hydroxypentanoyl CoA + NADP+ in the cytosol. 4 Oxopentanoyl CoA 4 dehydrogenase (NADP), encoded by k141_93_39.

Genes: k141_93_39, k141_89_29